CC (cumbof/muODE): glycogen biosynthesis III (from alpha-maltose 1-phosphate)
Organism: an organism or community that the file does not name
10 reactions and 7 genes.

1. alpha-D-Glucose 1-phosphate 1,6-phosphomutase, EC 5.4.2.2
   Glucose-1-phosphate ⇌ D-glucose-6-phosphate  (cytosol)
   Genes: CP102277_1_629
   KEGG R08639; MetaNetX MNXR102548

2. D-Ribose 1,5-phosphomutase, EC 5.4.2.7
   Ribose 1-phosphate ⇌ ribose-5-phosphate  (cytosol)
   Genes: CP102277_1_2286 or CP102277_1_629
   MetaNetX MNXR106810

3. Maltose alpha-D-glucosylmutase, EC 5.4.99.16
   Maltose ⇌ TRHL  (cytosol)
   Genes: CP102277_1_1142 or CP102277_1_2875 or CP102277_1_2978
   KEGG R01557, R06218; MetaNetX MNXR101757

4. Maltose alpha-D-glucosylmutase, EC 5.4.99.16
   alpha-Maltose ⇌ TRHL  (cytosol)
   Genes: CP102277_1_1142 or CP102277_1_2875 or CP102277_1_2978

5. Maltose alpha-D-glucosylmutase, EC 5.4.99.16
   beta-Maltose ⇌ TRHL  (cytosol)
   Genes: CP102277_1_1142 or CP102277_1_2875 or CP102277_1_2978

6. alpha-D-Hexose 1-phosphate 1,6-phosphomutase, EC 5.4.2.2
   alpha-D-Hexose 1-phosphate ⇌ alpha-D-Hexose 6-phosphate  (cytosol)
   Genes: CP102277_1_629
   KEGG R03319; MetaNetX MNXR108091

7. 1,4-alpha-glucan branching enzyme (glycogen -> bglycogen), EC 2.4.1.18
   branching glycogen → Glycogen  (cytosol)
   Genes: CP102277_1_1114 or CP102277_1_3072

8. 1,4-alpha-glucan branching enzyme, EC 2.4.1.18
   Amylose ⇌ Glycogen  (cytosol)
   Genes: CP102277_1_1114 or CP102277_1_3072

9. alpha-D-glucose 1,6-phosphomutase, EC 5.4.2.2
   Glucose-1-phosphate ⇌ beta-D-Glucose 6-phosphate  (cytosol)
   Genes: CP102277_1_629

10. D-Ribose 1,5-phosphomutase, EC 5.4.2.7
   Ribose 1-phosphate ⇌ alpha-D-Ribose 5-phosphate  (cytosol)
   Genes: CP102277_1_2286 or CP102277_1_629

Genes: CP102277_1_629, CP102277_1_2286, CP102277_1_1142, CP102277_1_2875, CP102277_1_2978, CP102277_1_1114, CP102277_1_3072